# Cardiolipin Biosynthesis CL(10:0/i-13:0/14:0/22:0) (SMP0180636, PW182328)

Organism: Homo sapiens
Category: Metabolic

## Reactions among these elements
1. Dihydroxyacetone phosphate + NADH => Glycerol 3-phosphate + NAD; catalysed by Glycerol-3-phosphate dehydrogenase [NAD(+)], cytoplasmic (GPD1)
2. Decanoyl-CoA + Glycerol 3-phosphate => Coenzyme A + LysoPA(10:0/0:0); catalysed by Glycerol-3-phosphate acyltransferase (GPAM), glycerol-3-phosphate acyltransferase
3. LysoPA(10:0/0:0) + Isotridecanoyl-CoA => Coenzyme A + PA(10:0/i-13:0); catalysed by 1-Acyl-sn-glycerol-3-phosphate acyltransferase epsilon

## Proteins
Glycerol-3-phosphate dehydrogenase [NAD(+)], cytoplasmic (GPD1, P21695); 1-Acyl-sn-glycerol-3-phosphate acyltransferase epsilon (AGPAT5, Q9NUQ2); Phosphatidate cytidylyltransferase 2 (CDS2, O95674); CDP-diacylglycerol--glycerol-3-phosphate 3-phosphatidyltransferase, mitochondrial (PGS1, Q32NB8); Phosphatidylglycerophosphatase and protein-tyrosine phosphatase 1 (PTPMT1, Q8WUK0); Cardiolipin synthase (CRLS1, Q9UJA2); Glycerol-3-phosphate acyltransferase

## Genes in the diagram
GPAM

## Metabolites
CDP-DG(14:0/22:0); Coenzyme A; Cytidine monophosphate; Cytidine triphosphate; Decanoyl-CoA; Dihydroxyacetone phosphate; Glycerol 3-phosphate; Hydrogen Ion; Isotridecanoyl-CoA; LysoPA(10:0/0:0); NAD; NADH; PA(10:0/i-13:0); PG(16:0/16:0); Phosphate; Pyrophosphate; Water

## Description
Cardiolipin (CL) is an important component of the inner mitochondrial membrane where it constitutes about 20% of the total lipid composition. It is essential for the optimal function of numerous enzymes that are involved in mitochondrial energy metabolism (Wikipedia). Cardiolipin biosynthesis occurs mainly in the mitochondria, but there also exists an alternative synthesis route for CDP-diacylglycerol that takes place in the endoplasmic reticulum. This second route may supplement this pathway. All membrane-localized enzymes are coloured dark green in the image. First, dihydroxyacetone phosphate (or glycerone phosphate) from glycolysis is used by the cytosolic enzyme glycerol-3-phosphate dehydrogenase [NAD(+)] to synthesize sn-glycerol 3-phosphate. Second, the mitochondrial outer membrane enzyme glycerol-3-phosphate acyltransferase esterifies an acyl-group to the sn-1 position of sn-glycerol 3-phosphate to form 1-acyl-sn-glycerol 3-phosphate (lysophosphatidic acid or LPA). Third, the enzyme 1-acyl-sn-glycerol-3-phosphate acyltransferase converts LPA into phosphatidic acid (PA or 1,2-diacyl-sn-glycerol 3-phosphate) by esterifying an acyl-group to the sn-2 position of the glycerol backbone. PA is then transferred to the inner mitochondrial membrane to continue cardiolipin synthesis. Fourth, magnesium-dependent phosphatidate cytidylyltransferase catalyzes the conversion of PA into CDP-diacylglycerol. Fifth, CDP-diacylglycerol--glycerol-3-phosphate 3-phosphatidyltransferase synthesizes phosphatidylglycerophosphate (PGP). Sixth, phosphatidylglycerophosphatase and protein-tyrosine phosphatase dephosphorylates PGP to form phosphatidylglycerol (PG). Last, cardiolipin synthase catalyzes the synthesis of cardiolipin by transferring a phosphatidyl group from a second CDP-diacylglycerol to PG. It requires a divalent metal cation cofactor.

## References
PMID 16678169, PMID 21173190, PMID 22409430, PMID 18238778, PMID 16460752, PMID 24549054, PMID 7772607, PMID 14702039, PMID 17974005